Folate metabolism in Bacteroides fragilis 638R
Subsystem of Model Exported from COBRA Toolbox (Lishijiagg/GEMs-butyrate), a genome-scale metabolic model of Bacteroides fragilis 638R. It holds 28 reactions and 26 genes.

- chorismate + L-glutamine -> 4-amino-4-deoxychorismate + L-glutamate in the cytoplasm. 4-amino-4-deoxychorismate synthase (EC 2.6.1.85), encoded by 862962.26.peg.2398 or 862962.26.peg.2758 or 862962.26.peg.2758.
- 4-amino-4-deoxychorismate -> 4-Aminobenzoate + H+ + Pyruvate in the cytoplasm. 4-aminobenzoate synthase (EC 4.1.3.38), encoded by 862962.26.peg.2399.
- 2-Amino-4-hydroxy-6-hydroxymethyl-7,8-dihydropteridine + 4-Aminobenzoate -> Dihydropteroate + H2O in the cytoplasm. dihydropteroate synthase (EC 2.5.1.15), encoded by 862962.26.peg.470.
- ATP + Dihydropteroate + L-glutamate -> ADP + 7,8-Dihydrofolate + H+ + phosphate in the cytoplasm. dihydrofolate synthase (EC 6.3.2.12), encoded by 862962.26.peg.2948 and 862962.26.peg.2948.
- 7,8-Dihydrofolate + NADP+ <-> Folate + NADPH in the cytoplasm. dihydrofolate reductase (EC 1.5.1.3), encoded by 862962.26.peg.1390 or 862962.26.peg.3693 or 862962.26.peg.4624.
- 7,8-Dihydrofolate + H+ + NADPH <-> NADP+ + Tetrahydrofolate in the cytoplasm. Dihydrofolate Reductase (EC 1.5.1.3), encoded by 862962.26.peg.1390 or 862962.26.peg.3693 or 862962.26.peg.4624. KEGG R00939.
- ATP + 4 L-glutamate + Tetrahydrofolate -> pentaglutamyl folate (THF) + ADP + 3 H2O + H+ + phosphate in the cytoplasm. Folylpolyglutamate Synthetase (EC 6.3.2.17), encoded by 862962.26.peg.2940.
- ATP + L-glutamate + Tetrahydrofolate -> ADP + H+ + phosphate + Tetrahydrofolyl-[Glu](2) in the cytoplasm. TetrahydrofolateL-glutamate gamma-ligase (ADP-forming) (EC 6.3.2.17), encoded by 862962.26.peg.2948 and 862962.26.peg.2948.
- ATP + Formate + Tetrahydrofolate -> 10-Formyltetrahydrofolate + ADP + phosphate in the cytoplasm. Formate-Tetrahydrofolate Ligase (EC 6.3.2.17), encoded by 862962.26.peg.2360.
- 10-Formyltetrahydrofolate + ATP + 4 L-glutamate -> 10-formyltetrahydrofolate-[Glu](5) + ADP + 3 H2O + H+ + phosphate in the cytoplasm. Folylpolyglutamate Synthetase (10Fthf) (EC 6.3.2.17), encoded by 862962.26.peg.2948 and 862962.26.peg.2948.
- H2O + 5,10-Methenyltetrahydrofolate <-> 10-Formyltetrahydrofolate + H+ in the cytoplasm. Methenyltetrahydrofolate Cyclohydrolase (EC 3.5.4.9), encoded by (862962.26.peg.3182 and 862962.26.peg.3182) or 862962.26.peg.2360. KEGG R01655.
- 5-Formiminotetrahydrofolate + L-glutamate <-> N-Formimidoyl-L-glutamate + H+ + Tetrahydrofolate in the cytoplasm. Glutamate formiminotransferase (EC 2.1.2.5) @ Glutamate formyltransferase, encoded by 862962.26.peg.4184.
- 4-Aminobenzoate + 6-hydroxymethyl-dihydropterin pyrophosphate -> Dihydropteroate + Diphosphate in the cytoplasm. dihydropteroate synthase (EC 2.5.1.15), encoded by 862962.26.peg.474.
- 2-Amino-4-hydroxy-6-hydroxymethyl-7,8-dihydropteridine diphosphate + 4-Aminobenzoate -> Dihydropteroate + Diphosphate in the cytoplasm. dihydropteroate synthase (EC 2.5.1.15), encoded by 862962.26.peg.470.
- 7,8-dihydroneopterin 3-triphosphate(4-) + 3 H2O -> Dihydroneopterin + 2 H+ + 3 phosphate in the cytoplasm. alkaline phosphatase (Dihydroneopterin) (EC 3.1.3.1), encoded by 862962.26.peg.504 or 862962.26.peg.1764 or 862962.26.peg.1069.
- Dihydroneopterin -> 2-Amino-4-hydroxy-6-hydroxymethyl-7,8-dihydropteridine + glycolaldehyde in the cytoplasm. dihydroneopterin aldolase (EC 4.1.2.25), encoded by 862962.26.peg.3842.
- 2-Amino-4-hydroxy-6-hydroxymethyl-7,8-dihydropteridine + ATP -> 2-Amino-4-hydroxy-6-hydroxymethyl-7,8-dihydropteridine diphosphate + AMP + H+ in the cytoplasm. 2-amino-4-hydroxy-6-hydroxymethyldihydropteridine diphosphokinase (EC 2.7.6.3), encoded by 862962.26.peg.56 or 862962.26.peg.2387.
- Dihydroneopterin -> 6-hydroxymethyl dihydropterin + glycolaldehyde in the cytoplasm. dihydroneopterin aldolase (EC 4.1.2.25), encoded by 862962.26.peg.3833.
- 6-hydroxymethyl dihydropterin + ATP -> 6-hydroxymethyl-dihydropterin pyrophosphate + AMP + H+ in the cytoplasm. 6-hydroxymethyl-dihydropterin pyrophosphokinase (EC 2.7.6.3), encoded by 862962.26.peg.2380 or 862962.26.peg.58.
- meso-2,6-Diaminoheptanedioate + H2O + NADP+ <-> H+ + L-2-Amino-6-oxopimelate + NADPH + Ammonium in the cytoplasm. Meso-diaminopimelate D-dehydrogenase (EC 1.4.1.16), encoded by 862962.26.peg.3646.
- 5-Formiminotetrahydrofolate + 2 H+ -> 5,10-Methenyltetrahydrofolate + Ammonium in the cytoplasm. formimidoyltransferase cyclodeaminase (EC 4.3.1.4), no gene assigned.
- 5,10-Methylenetetrahydrofolate + NADP+ <-> 5,10-Methenyltetrahydrofolate + NADPH in the cytoplasm. Methylenetetrahydrofolate Dehydrogenase (NADP) (EC 1.5.1.5), encoded by 862962.26.peg.3182 and 862962.26.peg.3182. KEGG R01220.
- 5-formyltetrahydrofolate(2-) + ATP -> ADP + 5,10-Methenyltetrahydrofolate + phosphate in the cytoplasm. 5-Formethyltetrahydrofolate Cyclo-Ligase (EC 6.3.3.2), encoded by 862962.26.peg.958. KEGG R02301.
- 5-Methyltetrahydrofolate + NADP+ <-> 2 H+ + 5,10-Methylenetetrahydrofolate + NADPH in the cytoplasm. methylenetetrahydrofolate reductase NADPH2 (EC 1.5.1.20), encoded by 862962.26.peg.4114.
- GTP + H2O -> Formamidopyrimidine nucleoside triphosphate in the cytoplasm. GTP 7, 8-8, 9-Dihydrolase (EC 3.5.4.16), encoded by 862962.26.peg.3959.
- Formamidopyrimidine nucleoside triphosphate + H2O -> 2,5-Diaminopyrimidine nucleoside triphosphate + Formate + H+ in the cytoplasm. Formamidopyrimidine Nucleoside Triphosphate 7, 8-8, 9-Dihydrolase (EC 3.5.4.16), encoded by 862962.26.peg.3959.
- 2,5-Diaminopyrimidine nucleoside triphosphate -> 2,5-Diamino-6-(5-triphosphoryl-3,4-trihydroxy-2-oxopentyl)- amino-4-oxopyrimidine in the cytoplasm. GTP 7, 8-8, 9-Dihydrolase (EC 3.5.4.16), encoded by 862962.26.peg.3959.
- 7,8-dihydroneopterin 3-triphosphate(4-) + H2O -> 2,5-Diamino-6-(5-triphosphoryl-3,4-trihydroxy-2-oxopentyl)- amino-4-oxopyrimidine in the cytoplasm. 2-Amino-4-Hydroxy-6- (Erythro-1, 2, 3-Trihydroxypropyl) Dihydropteridine Triphosphate 7, 8-8, 9-Dihydrolase (EC 3.5.4.16), encoded by 862962.26.peg.3959.

Genes: 862962.26.peg.2399, 862962.26.peg.2398, 862962.26.peg.2758, 862962.26.peg.504, 862962.26.peg.1764, 862962.26.peg.1069, 862962.26.peg.3646, 862962.26.peg.1390, 862962.26.peg.3693, 862962.26.peg.4624, 862962.26.peg.2948, 862962.26.peg.3842, 862962.26.peg.3833, 862962.26.peg.470, 862962.26.peg.474, 862962.26.peg.2940, 862962.26.peg.958, 862962.26.peg.2360, 862962.26.peg.4184, 862962.26.peg.56, 862962.26.peg.2387, 862962.26.peg.2380, 862962.26.peg.58, 862962.26.peg.4114, 862962.26.peg.3182, 862962.26.peg.3959